One subsystem of Path2Models BMID000000142504, a genome-scale metabolic model of Enterococcus faecalis str. Symbioflor 1: 14 reactions and 29 genes.
The model assigns no subsystems; reactions are grouped by the KEGG pathway of their KEGG reaction, so a group may be only a fragment of its pathway. Arrows are two-way because the pipeline did not curate directions.

1. acetyl-CoA:phosphate acetyltransferase, EC 2.3.1.8
   CoA + acetyl phosphate(2-) <=> acetyl-CoA(4-) + phosphate  (intracellular)
   Genes: EFS1_0774
   KEGG R00230

2. Acetyl-CoA:carbon-dioxide ligase (ADP-forming), EC 6.4.1.2
   H(+) + malonyl-CoA(5-) + ADP + phosphate <=> acetyl-CoA(4-) + ATP + bicarbonate  (intracellular)
   Genes: EFS1_2284 or EFS1_2285 or EFS1_2286 or EFS1_2288
   KEGG R00742

3. Pyruvate:carbon-dioxide ligase (ADP-forming), EC 6.4.1.1
   pyruvate + ATP + bicarbonate <=> H(+) + oxaloacetate + ADP + phosphate  (intracellular)
   Genes: EFS1_1981 or EFS1_2717 or EFS1_2724
   KEGG R00344

4. acetyl-CoA:oxaloacetate C-acetyltransferase [(pro-S)-carboxymethyl-forming, ADP-phosphorylating], EC 2.3.3.8, 4.1.3.6
   CoA + citrate + ATP <=> acetyl-CoA(4-) + oxaloacetate + ADP + phosphate  (intracellular)
   Genes: EFS1_2719 or EFS1_2720 or EFS1_2721
   KEGG R00352

5. pyruvate:ferredoxin 2-oxidoreductase (CoA-acetylating), EC 1.2.7.-, 1.2.7.1
   H(+) + CO(2) + reduced ferredoxin + acetyl-CoA(4-) <=> CoA + oxidized ferredoxin + pyruvate  (intracellular)
   Genes: EFS1_1172 or EFS1_1173 or EFS1_1174 or EFS1_1175 or EFS1_1373 or EFS1_1417 or EFS1_1758 or EFS1_2037
   KEGG R01196

6. 2-oxoglutarate:ferredoxin oxidoreductase (decarboxylating), EC 1.2.7.3
   2 H(+) + CO(2) + 2 reduced ferredoxin + succinyl-CoA(5-) <=> CoA + 2 oxidized ferredoxin + 2-oxoglutarate  (intracellular)
   Genes: EFS1_1175 or EFS1_1417
   KEGG R01197

7. ATP:pyruvate,phosphate phosphotransferase, EC 2.7.9.1
   pyruvate + ATP + phosphate <=> H(+) + diphosphate(3-) + AMP + phosphoenolpyruvate  (intracellular)
   Genes: EFS1_0851
   KEGG R00206

8. ATP:pyruvate,water phosphotransferase, EC 2.7.9.2
   H2O + pyruvate + ATP <=> 2 H(+) + AMP + phosphoenolpyruvate + phosphate  (intracellular)
   Genes: EFS1_0874
   KEGG R00199

9. ATP:acetate phosphotransferase, EC 2.7.2.1, 2.7.2.15
   acetyl phosphate(2-) + ADP <=> acetate + ATP  (intracellular)
   Genes: EFS1_1705
   KEGG R00315

10. Succinate:(acceptor) oxidoreductase, EC 1.3.5.1, 1.3.99.1
   H(+) + succinate(2-) + FAD <=> H(+) + FADH2 + fumarate(2-)  (intracellular)
   Genes: EFS1_2035
   KEGG R00408

11. 5,10-methylenetetrahydrofolate:NADP+ oxidoreductase, EC 1.5.1.5
   (6R)-5,10-methylenetetrahydrofolate + NADP(+) <=> (6R)-5,10-methenyltetrahydrofolate + NADPH  (intracellular)
   Genes: EFS1_0804
   KEGG R01220

12. 5,10-Methenyltetrahydrofolate 5-hydrolase (decyclizing), EC 3.5.4.9, 6.3.4.3
   H2O + (6R)-5,10-methenyltetrahydrofolate <=> H(+) + 10-formyltetrahydrofolate(2-)  (intracellular)
   Genes: EFS1_0804
   KEGG R01655

13. Formate:tetrahydrofolate ligase (ADP-forming), EC 3.5.4.9, 6.3.4.3
   ATP + formate + (6S)-5,6,7,8-tetrahydrofolate <=> 10-formyltetrahydrofolate(2-) + ADP + phosphate  (intracellular)
   Genes: EFS1_1480 or EFS1_1588 or EFS1_1589
   KEGG R00943

14. formate:NADP+ oxidoreductase, EC 1.2.1.2, 1.2.1.43
   formate + NADP(+) <=> CO(2) + NADPH  (intracellular)
   Genes: EFS1_1215 or EFS1_1216
   KEGG R00134

Genes: EFS1_1981, EFS1_2717, EFS1_2724, EFS1_0774, EFS1_1705, EFS1_0851, EFS1_2284, EFS1_2285, EFS1_2286, EFS1_2288, EFS1_2035, EFS1_0804, EFS1_1480, EFS1_1588, EFS1_1589, EFS1_1172, EFS1_1173, EFS1_1174, EFS1_1175, EFS1_1373, EFS1_1417, EFS1_1758, EFS1_2037, EFS1_0874, EFS1_2719, EFS1_2720, EFS1_2721, EFS1_1215, EFS1_1216

Subsystem: Carbon fixation pathways in prokaryotes